One subsystem of bin_216 (David-Lee86/min-com-choc), a genome-scale metabolic model of an organism or community that the file does not name: 4 reactions and 4 genes.

1. (S)-2-acetolactate pyruvate-lyase (carboxylating)
   H+ + 2 pyruvate → (S)-2-acetolactate + CO2  (cytosol)
   Genes: bin_216_contig4_347941_349623_+

2. (R)-2,3-Dihydroxy-3-methylbutanoate:NADP+ oxidoreductase (isomerizing)
   (S)-2-acetolactate + NADPH + H+ → (2R)-2,3-dihydroxy-3-methylbutanoate + NADP+  (cytosol)

3. (R)-2,3-Dihydroxy-3-methylbutanoate hydro-lyase
   (2R)-2,3-dihydroxy-3-methylbutanoate → 3-methyl-2-oxobutanoate + H2O  (cytosol)
   Genes: bin_216_contig10_152340_153938_+

4. L-Valine:2-oxoglutarate aminotransferase
   L-valine + 2-oxoglutarate ⇌ L-glutamate + 3-methyl-2-oxobutanoate  (cytosol)
   Genes: (bin_216_contig4_136275_137321_-) or (bin_216_contig1_24843_25682_+)

Genes: bin_216_contig4_347941_349623_+, bin_216_contig10_152340_153938_+, bin_216_contig4_136275_137321_-, bin_216_contig1_24843_25682_+

Subsystem: L-valine biosynthesis